One subsystem of EMBL GEMs Staphylococcus pettenkoferi FDAARGOS 288, a genome-scale metabolic model of Staphylococcus pettenkoferi FDAARGOS 288: 21 reactions and 1 gene.
The model file names no subsystems; reactions are grouped by the subsystem or pathway that their identifiers have in BiGG, VMH, KEGG or MetaCyc, so a group may be only a fragment of its pathway.

1. LalaDgluMdapDala (pentapeptide) transport via diffusion (extracellular to periplasm)
   L-alanine-D-glutamate-meso-2,6-diaminoheptanedioate-D-alanine [extracellular space] <=> L-alanine-D-glutamate-meso-2,6-diaminoheptanedioate-D-alanine [periplasm]

2. N-acetylmuramate transport via diffusion (extracellular to periplasm)
   N-Acetylmuramate [extracellular space] => N-Acetylmuramate [periplasm]

3. L-alanine transport via diffusion (extracellular to periplasm)
   L-Alanine [extracellular space] <=> L-Alanine [periplasm]

4. GlcNAc-anhMurNAc transport via diffusion (extracellular to periplasm)
   N-Acetyl-D-glucosamine(anhydrous)N-Acetylmuramic acid [extracellular space] <=> N-Acetyl-D-glucosamine(anhydrous)N-Acetylmuramic acid [periplasm]

5. Beta-alanine transport via diffusion (extracellular to periplasm)
   Beta-Alanine [extracellular space] <=> Beta-Alanine [periplasm]

6. L-carnitine transport via diffusion (extracellular to periplasm)
   L-Carnitine [extracellular space] <=> L-Carnitine [periplasm]

7. D-serine transport via diffusion (extracellular to periplasm)
   D-Serine [extracellular space] <=> D-Serine [periplasm]

8. D-fructose transport via diffusion (extracellular to periplasm)
   D-Fructose [extracellular space] <=> D-Fructose [periplasm]

9. Glycerophoglycerol transport via diffusion (extracellular to periplasm)
   Glycerophosphoglycerol [extracellular space] <=> Glycerophosphoglycerol [periplasm]

10. D-galactarte transport via diffusion (extracellular to periplasm)
   D-Galactarate [extracellular space] <=> D-Galactarate [periplasm]

11. D-glucarate transport via diffusion (extracellular to periplasm)
   D-Glucarate [extracellular space] <=> D-Glucarate [periplasm]

12. Glycine transport via diffusion (extracellular to periplasm)
   Glycine [extracellular space] <=> Glycine [periplasm]

13. H2O transport via diffusion (extracellular to periplasm)
   H2O [extracellular space] <=> H2O [periplasm]
   Genes: none (spontaneous)

14. Inositol transport via diffusion (extracellular to periplasm)
   Myo-Inositol [extracellular space] <=> Myo-Inositol [periplasm]

15. L-alanyl-L-glutamate transport via diffusion (extracellular to periplasm)
   L-alanine-L-glutamate [extracellular space] <=> L-alanine-L-glutamate [periplasm]

16. Melibiose transport via diffusion (extracellular to periplasm)
   Melibiose [extracellular space] <=> Melibiose [periplasm]

17. Ammonia transport via diffusion (extracellular to periplasm)
   Ammonium [extracellular space] <=> Ammonium [periplasm]
   Genes: none (spontaneous)

18. Raffinose transport transport via diffusion extracellular to periplasm
   Raffinose [extracellular space] <=> Raffinose [periplasm]

19. Salmochelin SX via diffusion extracellular to periplasm
   Salmochelin-SX [extracellular space] <=> Salmochelin-SX [periplasm]

20. Sucrose transport transport via diffusion (extracellular to periplasm)
   Sucrose [extracellular space] <=> Sucrose [periplasm]

21. Sucrose transport via permease
   Sucrose [periplasm] => Sucrose [cytosol]
   Genes: WP_002471766.1

Subsystem: Transport, Outer Membrane Porin